Fructose and mannose metabolism in Acetobacter pasteurianus IFO 3283-03
Subsystem of Path2Models BMID000000141251, a genome-scale metabolic model of Acetobacter pasteurianus IFO 3283-03. It holds 10 reactions and 7 genes.
The model assigns no subsystems; reactions are grouped by the KEGG pathway of their KEGG reaction, so a group may be only a fragment of its pathway. Arrows are two-way because the pipeline did not curate directions.

1. D-fructose-1,6-bisphosphate D-glyceraldehyde-3-phosphate-lyase (glycerone-phosphate-forming) (MNXR2184_i), EC 4.1.2.13
   D-fructofuranose 1,6-bisphosphate(4-) ⇌ D-glyceraldehyde 3-phosphate + glycerone phosphate  (intracellular)
   Genes: APA03_02600

2. D-glyceraldehyde-3-phosphate aldose-ketose-isomerase (MNXR5115_i), EC 5.3.1.1
   glycerone phosphate ⇌ D-glyceraldehyde 3-phosphate  (intracellular)
   Genes: APA03_12250

3. D-Fructose 1-phosphate D-glyceraldehyde-3-phosphate-lyase (MNXR2185_i), EC 4.1.2.13
   D-glyceraldehyde + glycerone phosphate ⇌ D-fructofuranose 1-phosphate(2-)  (intracellular)
   Genes: APA03_02600

4. D-Fructose-1,6-bisphosphate 1-phosphohydrolase (MNXR39683_i), EC 3.1.3.11
   H2O + D-fructofuranose 1,6-bisphosphate(4-) ⇌ beta-D-fructofuranose 6-phosphate(2-) + phosphate  (intracellular)
   Genes: APA03_21350

5. ATP:D-fructose 6-phosphotransferase (MNXR35952_i), EC 2.7.1.1, 2.7.1.4
   H(+) + ADP + beta-D-fructofuranose 6-phosphate(2-) ⇌ beta-D-fructofuranose + ATP  (intracellular)
   Genes: APA03_14900

6. D-Mannitol:NAD+ 2-oxidoreductase (MNXR56588_i), EC 1.1.1.11, 1.1.1.67
   H(+) + NADH(2-) + beta-D-fructofuranose ⇌ D-mannitol + NAD(+)  (intracellular)
   Genes: APA03_10290

7. D-mannose-6-phosphate aldose-ketose-isomerase (MNXR35641_i), EC 5.3.1.8
   beta-D-fructofuranose 6-phosphate(2-) ⇌ D-mannopyranose 6-phosphate(2-)  (intracellular)
   Genes: APA03_06900

8. D-mannose 6-phosphate 1,6-phosphomutase (MNXR4351_i), EC 5.4.2.8
   alpha-D-mannose 1-phosphate(2-) ⇌ D-mannopyranose 6-phosphate(2-)  (intracellular)
   Genes: APA03_11180

9. ATP:D-fructose-6-phosphate 1-phosphotransferase (MNXR39694_i), EC 2.7.1.11
   H(+) + D-fructofuranose 1,6-bisphosphate(4-) + ADP ⇌ ATP + beta-D-fructofuranose 6-phosphate(2-)  (intracellular)
   Genes: APA03_21350

10. diphosphate:D-fructose-6-phosphate 1-phosphotransferase (MNXR39690_i), EC 2.7.1.90
   H(+) + D-fructofuranose 1,6-bisphosphate(4-) + phosphate ⇌ diphosphate(3-) + beta-D-fructofuranose 6-phosphate(2-)  (intracellular)
   Genes: APA03_21350

Genes: APA03_02600, APA03_12250, APA03_21350, APA03_10290, APA03_14900, APA03_06900, APA03_11180